Vitamin B6 metabolism in an organism or community that the file does not name
Subsystem of bin25_IDBA_re-assembly_contigs.fa_assembly.RAST.mdl (vicru93/Community-scale-metabolic-modelling-in-AD), a genome-scale metabolic model of an organism or community that the file does not name. It holds 7 reactions and 10 genes.
The model file names no subsystems; reactions are grouped by the subsystem or pathway that their identifiers have in BiGG, VMH, KEGG or MetaCyc, so a group may be only a fragment of its pathway.

1. pyridoxine 5'-phosphate synthase, EC 2.6.99.2
   1-deoxy-D-xylulose5-phosphate + 3-Amino-2-oxopropyl phosphate => 2 H2O + Phosphate + H+ + Pyridoxine phosphate  (cytosol)
   Genes: bin25_IDBA_re-assembly_contigs.fa_assembly.RAST.CDS.1232 and bin25_IDBA_re-assembly_contigs.fa_assembly.RAST.CDS.1232_mRNA

2. Pyridoxine 5-phosphate:oxygen oxidoreductase (deaminating), EC 1.4.3.5
   O2 + Pyridoxine phosphate => Pyridoxal phosphate + H2O2  (cytosol)
   Genes: bin25_IDBA_re-assembly_contigs.fa_assembly.RAST.CDS.1067_mRNA and bin25_IDBA_re-assembly_contigs.fa_assembly.RAST.CDS.1067

3. Pyridoxamine-5'-phosphate:oxygen oxidoreductase (deaminating), EC 1.4.3.5
   H2O + O2 + Pyridoxamine phosphate => NH3 + Pyridoxal phosphate + H2O2  (cytosol)
   Genes: bin25_IDBA_re-assembly_contigs.fa_assembly.RAST.CDS.1067_mRNA and bin25_IDBA_re-assembly_contigs.fa_assembly.RAST.CDS.1067

4. NAD-dependent threonine 4-phosphate dehydrogenase, EC 1.1.1.262
   NAD + 4-(Phosphonooxy)-threonine <=> NADH + H+ + 2-Amino-3-oxo-4-phosphonooxybutyrate  (cytosol)
   Genes: bin25_IDBA_re-assembly_contigs.fa_assembly.RAST.CDS.1468_mRNA and bin25_IDBA_re-assembly_contigs.fa_assembly.RAST.CDS.1468

5. 4-phospho-D-erythronate:NAD+ 2-oxidoreductase, EC 1.1.1.290
   NAD + 4-Phosphoerythronate <=> NADH + H+ + 2-Oxo-3-hydroxy-4-phosphobutanoate  (cytosol)
   Genes: bin25_IDBA_re-assembly_contigs.fa_assembly.RAST.CDS.608 and bin25_IDBA_re-assembly_contigs.fa_assembly.RAST.CDS.608_mRNA

6. O-Phospho-4-hydroxy-L-threonine:2-oxoglutarate aminotransferase, EC 2.6.1.52
   2-Oxoglutarate + 4-(Phosphonooxy)-threonine <=> L-Glutamate + 2-Oxo-3-hydroxy-4-phosphobutanoate  (cytosol)
   Genes: bin25_IDBA_re-assembly_contigs.fa_assembly.RAST.CDS.1282 and bin25_IDBA_re-assembly_contigs.fa_assembly.RAST.CDS.1282_mRNA

7. Pyridoxal 5-phosphate synthase
   L-Glutamine + Glyceraldehyde3-phosphate + D-Ribulose5-phosphate => 3 H2O + Phosphate + Pyridoxal phosphate + L-Glutamate + H+  (cytosol)

Genes: bin25_IDBA_re-assembly_contigs.fa_assembly.RAST.CDS.1232, bin25_IDBA_re-assembly_contigs.fa_assembly.RAST.CDS.1232_mRNA, bin25_IDBA_re-assembly_contigs.fa_assembly.RAST.CDS.1067_mRNA, bin25_IDBA_re-assembly_contigs.fa_assembly.RAST.CDS.1067, bin25_IDBA_re-assembly_contigs.fa_assembly.RAST.CDS.1468_mRNA, bin25_IDBA_re-assembly_contigs.fa_assembly.RAST.CDS.1468, bin25_IDBA_re-assembly_contigs.fa_assembly.RAST.CDS.608, bin25_IDBA_re-assembly_contigs.fa_assembly.RAST.CDS.608_mRNA, bin25_IDBA_re-assembly_contigs.fa_assembly.RAST.CDS.1282, bin25_IDBA_re-assembly_contigs.fa_assembly.RAST.CDS.1282_mRNA